Organism: Drosophila melanogaster
Category: Metabolic

## Description
A triglyceride (TG, triacylglycerol, TAG, or triacylglyceride) is an ester derived from glycerol and three fatty acids. Triglycerides are the main constituents of body fat in humans and other animals, as well as vegetable fat (Wikipedia). De novo biosynthesis of triglycerides is also known as the phosphatidic acid pathway. All membrane-localized enzymes are coloured dark green in the image. First, dihydroxyacetone phosphate (or glycerone phosphate) from glycolysis is used by the cytoplasmic enzyme glycerol-3-phosphate dehydrogenase [NAD(+)] to synthesize sn-glycerol 3-phosphate. Second, the mitochondrial outer membrane enzyme glycerol-3-phosphate acyltransferase esterifies an acyl-group to the sn-1 position of sn-glycerol 3-phosphate to form 1-acyl-sn-glycerol 3-phosphate (lysophosphatidic acid or LPA). The next three steps are localized to the endoplasmic reticulum membrane. The enzyme 1-acyl-sn-glycerol-3-phosphate acyltransferase converts LPA into phosphatidic acid (1,2-diacyl-sn-glycerol 3-phosphate) by esterifying an acyl-group to the sn-2 position of the glycerol backbone. Next, phosphatidate phosphatase catalyzes the conversion of phosphatidic acid into diacylglycerol. Last, the enzyme diacylglycerol O-acyltransferase synthesizes triacylglycerol from diacylglycerol and a fatty acyl-CoA.

## Proteins
Putative phosphatidate phosphatase (wun, Q9V576); BcDNA.GH07066 (mino, Q9Y137); O-acyltransferase (CG8112, Q8MYW9); 1-acyl-sn-glycerol-3-phosphate acyltransferase (Agpat1, Q9VYJ4); Glycerol-3-phosphate dehydrogenase [NAD(+)], cytoplasmic (Gpdh, Q9VML0)

## Metabolites
Coenzyme A; DG(14:1(9Z)/15:0/0:0); Dihydroxyacetone phosphate; Glycerol 3-phosphate; Hydrogen Ion; LPA(14:1(9Z)/0:0); Myristoleoyl-CoA; NAD; NADH; PA(14:1(9Z)/15:0); Pentadecanoyl-CoA; Phosphate; Stearidonoyl-CoA; TG(14:1(9Z)/15:0/18:4(6Z,9Z,12Z,15Z)); Water

## Reactions and transport
1. NADH + Dihydroxyacetone phosphate + Hydrogen Ion => NAD + Glycerol 3-phosphate; catalysed by Glycerol-3-phosphate dehydrogenase [NAD(+)], cytoplasmic (Gpdh)
2. Myristoleoyl-CoA + Glycerol 3-phosphate => Coenzyme A + LPA(14:1(9Z)/0:0); catalysed by BcDNA.GH07066 (mino)
3. Transport: LPA(14:1(9Z)/0:0) [Mitochondrial Outer Membrane] => LPA(14:1(9Z)/0:0) [Endoplasmic Reticulum Membrane]
4. Pentadecanoyl-CoA + LPA(14:1(9Z)/0:0) => Coenzyme A + PA(14:1(9Z)/15:0); catalysed by 1-acyl-sn-glycerol-3-phosphate acyltransferase (Agpat1)
5. Water + PA(14:1(9Z)/15:0) => DG(14:1(9Z)/15:0/0:0) + Phosphate; catalysed by Phosphatidate phosphatase (wun)
6. DG(14:1(9Z)/15:0/0:0) + Stearidonoyl-CoA => Coenzyme A + TG(14:1(9Z)/15:0/18:4(6Z,9Z,12Z,15Z)); catalysed by O-acyltransferase (CG8112)

## Linked pathways
Glycolysis via Dihydroxyacetone phosphate

Pathway: De Novo Triacylglycerol Biosynthesis TG(14:1(9Z)/15:0/18:4(6Z,9Z,12Z,15Z)) (SMP0095817, PW096840)